# Metabolic pathways - Pseudonocardia dioxanivorans (part 3 of 9)
KEGG pathway pdx01100
Organism: Pseudonocardia dioxanivorans (Prokaryotes > Bacteria > Actinomycetota > Pseudonocardia)
The steps and any description are KEGG's general ones. This genome's genes are matched to them by orthology.

[Pantothenate biosynthesis, valine/L-aspartate => pantothenate (module M00119, complete in this genome)]
4) New starting compound: L-Aspartate <=> beta-Alanine. L-Aspartate <=> beta-Alanine + CO2 (R00489, EC 4.1.1.11, 4.1.1.15). Catalysed by aspartate 1-decarboxylase: Psed_6118; glutamate decarboxylase: Psed_2026, Psed_2046.
5) (R)-Pantoate + beta-Alanine <=> Pantothenate. ATP + (R)-Pantoate + beta-Alanine <=> AMP + Diphosphate + Pantothenate (R02473, EC 6.3.2.1). Catalysed by pantoate--beta-alanine ligase: Psed_6119.

[Coenzyme A biosynthesis, pantothenate => CoA (module M00120, complete in this genome)]
1) Pantothenate <=> D-4'-Phosphopantothenate. ATP + Pantothenate <=> ADP + D-4'-Phosphopantothenate (R03018, EC 2.7.1.33). Catalysed by type I pantothenate kinase: Psed_3169; type III pantothenate kinase: Psed_6117.
2) D-4'-Phosphopantothenate <=> (R)-4'-Phosphopantothenoyl-L-cysteine. CTP + D-4'-Phosphopantothenate + L-Cysteine <=> CMP + Diphosphate + (R)-4'-Phosphopantothenoyl-L-cysteine (R04231, EC 6.3.2.5). Catalysed by phosphopantothenoylcysteine decarboxylase / phosphopantothenate---cysteine ligase: Psed_3518.
3) (R)-4'-Phosphopantothenoyl-L-cysteine <=> Pantetheine 4'-phosphate. (R)-4'-Phosphopantothenoyl-L-cysteine <=> Pantetheine 4'-phosphate + CO2 (R03269, EC 4.1.1.36). Catalysed by phosphopantothenoylcysteine decarboxylase / phosphopantothenate---cysteine ligase: Psed_3518.
4) Pantetheine 4'-phosphate <=> Dephospho-CoA. ATP + Pantetheine 4'-phosphate <=> Diphosphate + Dephospho-CoA (R03035, EC 2.7.7.3). Catalysed by pantetheine-phosphate adenylyltransferase: Psed_4767.
5) Dephospho-CoA <=> CoA. ATP + Dephospho-CoA <=> ADP + CoA (R00130, EC 2.7.1.24). Catalysed by dephospho-CoA kinase: Psed_3870.

[Biotin biosynthesis, pimeloyl-ACP/CoA => biotin (module M00123, complete in this genome)]
1) Pimeloyl-[acyl-carrier protein] <=> 8-Amino-7-oxononanoate. Pimeloyl-[acyl-carrier protein] + L-Alanine <=> 8-Amino-7-oxononanoate + Acyl-carrier protein + CO2 (R10124, EC 2.3.1.47). Catalysed by 8-amino-7-oxononanoate synthase: Psed_2837.
2) New starting compound: Pimeloyl-CoA <=> 8-Amino-7-oxononanoate. Pimeloyl-CoA + L-Alanine <=> 8-Amino-7-oxononanoate + CoA + CO2 (R03210, EC 2.3.1.47). Catalysed by 8-amino-7-oxononanoate synthase: Psed_2837.
3) 8-Amino-7-oxononanoate <=> 7,8-Diaminononanoate. S-Adenosyl-L-methionine + 8-Amino-7-oxononanoate <=> S-Adenosyl-4-methylthio-2-oxobutanoate + 7,8-Diaminononanoate (R03231, EC 2.6.1.62). Catalysed by adenosylmethionine---8-amino-7-oxononanoate aminotransferase: Psed_2835.
4) 7,8-Diaminononanoate <=> Dethiobiotin. ATP + 7,8-Diaminononanoate + CO2 <=> ADP + Orthophosphate + Dethiobiotin (R03182, EC 6.3.3.3). Catalysed by dethiobiotin synthetase: Psed_2838.
5) Dethiobiotin <=> Biotin. Dethiobiotin + Sulfur donor + 2 S-Adenosyl-L-methionine + 2 e- + 2 H+ <=> Biotin + 2 L-Methionine + 2 5'-Deoxyadenosine (R01078, EC 2.8.1.6). Catalysed by biotin synthase: Psed_2839.

[GABA (gamma-Aminobutyrate) shunt (module M00027, complete in this genome)]
1) L-Glutamate <=> 4-Aminobutanoate. L-Glutamate <=> 4-Aminobutanoate + CO2 (R00261, EC 4.1.1.15). Catalysed by glutamate decarboxylase: Psed_2026, Psed_2046.
2) 4-Aminobutanoate <=> Succinate semialdehyde. 4-Aminobutanoate + 2-Oxoglutarate <=> Succinate semialdehyde + L-Glutamate (R01648, EC 2.6.1.19). Catalysed by 4-aminobutyrate aminotransferase: Psed_1040.
3) Succinate semialdehyde <=> Succinate. Succinate semialdehyde + NAD+ + H2O <=> Succinate + NADH + H+ (R00713, EC 1.2.1.16). Catalysed by succinate-semialdehyde dehydrogenase / glutarate-semialdehyde dehydrogenase: Psed_1151, Psed_3350, Psed_6458. Alternatively: Succinate semialdehyde + NADP+ + H2O <=> Succinate + NADPH + H+ (R00714, EC 1.2.1.16, 1.2.1.79). Catalysed by succinate-semialdehyde dehydrogenase / glutarate-semialdehyde dehydrogenase: Psed_1151, Psed_3350, Psed_6458.

[Adenine ribonucleotide biosynthesis, IMP => ADP,ATP (module M00049, complete in this genome)]
1) IMP <=> N6-(1,2-Dicarboxyethyl)-AMP. GTP + IMP + L-Aspartate <=> GDP + Orthophosphate + N6-(1,2-Dicarboxyethyl)-AMP (R01135, EC 6.3.4.4). Catalysed by adenylosuccinate synthase: Psed_6513.
2) N6-(1,2-Dicarboxyethyl)-AMP <=> AMP. N6-(1,2-Dicarboxyethyl)-AMP <=> Fumarate + AMP (R01083, EC 4.3.2.2). Catalysed by adenylosuccinate lyase: Psed_0428.
3) AMP <=> ADP. ATP + AMP <=> 2 ADP (R00127, EC 2.7.4.3). Catalysed by adenylate kinase: Psed_5408.
4) ADP <=> ATP. ATP + NDP <=> ADP + Nucleoside triphosphate (R00331, EC 2.7.4.6). Catalysed by nucleoside-diphosphate kinase: Psed_1977.

[UDP-Glc biosynthesis, Glc => UDP-Glc (module M00549, complete in this genome)]
1) alpha-D-Glucose <=> alpha-D-Glucose 6-phosphate. Reaction R01786 (Psed_2772, Psed_4402), as in step 1 of module M00001. Alternatively: Reaction R02189 (Psed_3648), as in step 1 of module M00001.
2) alpha-D-Glucose 6-phosphate <=> D-Glucose 1-phosphate. D-Glucose 1-phosphate <=> alpha-D-Glucose 6-phosphate (R00959, EC 5.4.2.2). Catalysed by phosphoglucomutase: Psed_3647.
3) D-Glucose 1-phosphate <=> UDP-glucose. UTP + D-Glucose 1-phosphate <=> Diphosphate + UDP-glucose (R00289, EC 2.7.7.9). Catalysed by UTP--glucose-1-phosphate uridylyltransferase: Psed_0798.

[Glycine cleavage system (module M00621, complete in this genome)]
1) Glycine + Lipoylprotein <=> [Protein]-S8-aminomethyldihydrolipoyllysine + CO2 (R03425, EC 1.4.4.2). Catalysed by glycine cleavage system P protein (glycine dehydrogenase): Psed_2553, Psed_3163.
2) [Protein]-S8-aminomethyldihydrolipoyllysine + Tetrahydrofolate <=> Dihydrolipoylprotein + 5,10-Methylenetetrahydrofolate + Ammonia (R04125, EC 2.1.2.10). Catalysed by glycine cleavage system T protein (aminomethyltransferase): Psed_2552, Psed_3378.
3) Dihydrolipoylprotein <=> Lipoylprotein. Dihydrolipoylprotein + NAD+ <=> Lipoylprotein + NADH + H+ (R03815, EC 1.8.1.4). Catalysed by dihydrolipoyl dehydrogenase: Psed_3308, Psed_4565.
4) From the substrate of step 2: Glycine + Tetrahydrofolate <=> Ammonia + 5,10-Methylenetetrahydrofolate. Glycine + Tetrahydrofolate + NAD+ <=> 5,10-Methylenetetrahydrofolate + Ammonia + CO2 + NADH + H+ (R01221, EC 1.4.1.27). Catalysed by glycine cleavage system P protein (glycine dehydrogenase): Psed_2553, Psed_3163; dihydrolipoyl dehydrogenase: Psed_3308, Psed_4565; glycine cleavage system T protein (aminomethyltransferase): Psed_2552, Psed_3378; glycine cleavage system H protein: Psed_2551, Psed_5580, Psed_6230.

[Galactose degradation, Leloir pathway, galactose => alpha-D-glucose-1P (module M00632, complete in this genome)]
1) D-Galactose <=> alpha-D-Galactose (R10619, EC 5.1.3.3). Catalysed by aldose 1-epimerase: Psed_2707.
2) alpha-D-Galactose <=> alpha-D-Galactose 1-phosphate. ATP + alpha-D-Galactose <=> ADP + alpha-D-Galactose 1-phosphate (R01092, EC 2.7.1.6). Catalysed by galactokinase: Psed_3664.
3) alpha-D-Galactose 1-phosphate + UDP-glucose <=> UDP-alpha-D-galactose + D-Glucose 1-phosphate. UDP-glucose + alpha-D-Galactose 1-phosphate <=> D-Glucose 1-phosphate + UDP-alpha-D-galactose (R00955, EC 2.7.7.12). Catalysed by UDPglucose--hexose-1-phosphate uridylyltransferase: Psed_3665.
4) UDP-alpha-D-galactose <=> UDP-glucose. UDP-glucose <=> UDP-alpha-D-galactose (R00291, EC 5.1.3.2). Catalysed by UDP-glucose 4-epimerase: Psed_0286, Psed_1875, Psed_1889, Psed_3984, Psed_5058, Psed_5629.

[Catechol ortho-cleavage, catechol => 3-oxoadipate (module M00568, complete in this genome)]
1) Catechol <=> cis,cis-Muconate. Catechol + Oxygen <=> cis,cis-Muconate (R00817, EC 1.13.11.1). Catalysed by catechol 1,2-dioxygenase: Psed_0764, Psed_3093, Psed_6065.
2) cis,cis-Muconate <=> (S)-5-Oxo-2,5-dihydrofuran-2-acetate (R06989, EC 5.5.1.1). Catalysed by muconate cycloisomerase: Psed_0821, Psed_3094, Psed_6064.
3) (S)-5-Oxo-2,5-dihydrofuran-2-acetate <=> 2-Oxo-2,3-dihydrofuran-5-acetate (R06990, EC 5.3.3.4). Catalysed by muconolactone D-isomerase: Psed_0763, Psed_3095, Psed_6063.
4) 2-Oxo-2,3-dihydrofuran-5-acetate <=> 3-Oxoadipate. 2-Oxo-2,3-dihydrofuran-5-acetate + H2O <=> 3-Oxoadipate (R02991, EC 3.1.1.24). Catalysed by 3-oxoadipate enol-lactonase: Psed_0344, Psed_0622, Psed_3721, Psed_3753, Psed_5053, Psed_6052, Psed_6465, Psed_6649.

[Leucine biosynthesis, 2-oxoisovalerate => 2-oxoisocaproate (module M00432, complete in this genome)]
1) 3-Methyl-2-oxobutanoic acid + Acetyl-CoA <=> alpha-Isopropylmalate. alpha-Isopropylmalate + CoA <=> Acetyl-CoA + 3-Methyl-2-oxobutanoic acid + H2O (R01213, EC 2.3.3.13). Catalysed by 2-isopropylmalate synthase: Psed_0359.
2) alpha-Isopropylmalate => (2R,3S)-3-Isopropylmalate. alpha-Isopropylmalate <=> 2-Isopropylmaleate + H2O (R03968, EC 4.2.1.33). Catalysed by 3-isopropylmalate/(R)-2-methylmalate dehydratase large subunit: Psed_1832; 3-isopropylmalate/(R)-2-methylmalate dehydratase small subunit: Psed_1833. Then: (2R,3S)-3-Isopropylmalate <=> 2-Isopropylmaleate + H2O (R04001, EC 4.2.1.33). Catalysed by 3-isopropylmalate/(R)-2-methylmalate dehydratase large subunit: Psed_1832; 3-isopropylmalate/(R)-2-methylmalate dehydratase small subunit: Psed_1833.
3) (2R,3S)-3-Isopropylmalate <=> 4-Methyl-2-oxopentanoate. (2R,3S)-3-Isopropylmalate + NAD+ <=> (2S)-2-Isopropyl-3-oxosuccinate + NADH + H+ (R04426, EC 1.1.1.85). Catalysed by 3-isopropylmalate dehydrogenase: Psed_0688, Psed_1826, Psed_4150. Then: 4-Methyl-2-oxopentanoate + CO2 <=> (2S)-2-Isopropyl-3-oxosuccinate (R01652). Non-enzymatic.

[Fatty acid biosynthesis, initiation (module M00082, complete in this genome)]
1) Acetyl-CoA <=> Malonyl-CoA. ATP + Acetyl-CoA + HCO3- <=> ADP + Orthophosphate + Malonyl-CoA (R00742, EC 6.4.1.2). Catalysed by acetyl-CoA carboxylase, biotin carboxylase subunit: Psed_1546, Psed_3032; acetyl-CoA carboxylase biotin carboxyl carrier protein: Psed_0502, Psed_1545, Psed_3033; acetyl-CoA/propionyl-CoA/long-chain acyl-CoA carboxylase, biotin carboxylase, biotin carboxyl carrier protein: Psed_5269, Psed_5275; acetyl-CoA/propionyl-CoA carboxylase carboxyl transferase subunit: Psed_0517.
2) Malonyl-CoA <=> Malonyl-[acyl-carrier protein]. Malonyl-CoA + Acyl-carrier protein <=> CoA + Malonyl-[acyl-carrier protein] (R01626, EC 2.3.1.39). Catalysed by [acyl-carrier-protein] S-malonyltransferase: Psed_2137.
3) From the substrate of step 1: Acetyl-CoA <=> Acetyl-[acyl-carrier protein]. Reaction R01624. No gene is listed for this step.
4) Acetyl-[acyl-carrier protein] + Malonyl-[acyl-carrier protein] <=> Acetoacetyl-[acp]. Acetyl-[acyl-carrier protein] + Malonyl-[acyl-carrier protein] <=> Acetoacetyl-[acp] + CO2 + Acyl-carrier protein (R04355, EC 2.3.1.179). Catalysed by 3-oxoacyl-[acyl-carrier-protein] synthase II: Psed_0508, Psed_2134.
  Alternative to steps 3-4: Acetyl-CoA + Malonyl-[acyl-carrier protein] <=> Acetoacetyl-[acp]. Acetyl-CoA + Malonyl-[acyl-carrier protein] <=> Acetoacetyl-[acp] + CoA + CO2 (R10707, EC 2.3.1.180). Catalysed by 3-oxoacyl-[acyl-carrier-protein] synthase III: Psed_2136.

[Glycogen biosynthesis, glucose-1P => glycogen/starch (module M00854, complete in this genome)]
1) D-Glucose 1-phosphate <=> UDP-glucose. Reaction R00289 (Psed_0798), as in step 3 of module M00549.
2) UDP-glucose <=> Amylose. UDP-glucose + Amylose <=> UDP + Amylose (R00292, EC 2.4.1.11). Catalysed by glycogen synthase: Psed_1742.
3) From the substrate of step 1: D-Glucose 1-phosphate <=> ADP-glucose. ATP + D-Glucose 1-phosphate <=> Diphosphate + ADP-glucose (R00948, EC 2.7.7.27). Catalysed by glucose-1-phosphate adenylyltransferase: Psed_1026.
4) ADP-glucose <=> Amylose. Reaction R02421. No gene is listed for this step.
5) Amylose <=> Starch (R02110, EC 2.4.1.18). Catalysed by 1,4-alpha-glucan branching enzyme: Psed_1725; 1,4-alpha-glucan branching enzyme: Psed_1754.

[Lipoic acid biosynthesis, plants and bacteria, octanoyl-ACP => dihydrolipoyl-E2/H (module M00881, complete in this genome)]
1) Octanoyl-[acp] <=> [Lipoyl-carrier protein E2]-N6-octanoyl-L-lysine. Octanoyl-[acp] + Lipoyl-carrier protein E2 <=> [Lipoyl-carrier protein E2]-N6-octanoyl-L-lysine + Acyl-carrier protein (R12427, EC 2.3.1.181). Catalysed by lipoyl(octanoyl) transferase: Psed_4568.
2) [Lipoyl-carrier protein E2]-N6-octanoyl-L-lysine <=> Enzyme N6-(dihydrolipoyl)lysine. [Lipoyl-carrier protein E2]-N6-octanoyl-L-lysine + [Fe-S] cluster scaffold protein carrying a [4Fe-4S]2+ cluster + 2 S-Adenosyl-L-methionine + 2 Reduced [2Fe-2S] ferredoxin + 8 H+ <=> Enzyme N6-(dihydrolipoyl)lysine + [Fe-S] cluster scaffold protein + 2 Hydrogen sulfide + 4 Fe2+ + 2 L-Methionine + 2 5'-Deoxyadenosine + 2 Oxidized [2Fe-2S] ferredoxin (R12423, EC 2.8.1.8). Catalysed by lipoyl synthase: Psed_4571.
3) From the substrate of step 1: Octanoyl-[acp] <=> [Glycine cleavage system H]-N6-octanoyl-L-lysine. Octanoyl-[acp] + Glycine cleavage system H <=> [Glycine cleavage system H]-N6-octanoyl-L-lysine + Acyl-carrier protein (R12428, EC 2.3.1.181). Catalysed by lipoyl(octanoyl) transferase: Psed_4568.
4) [Glycine cleavage system H]-N6-octanoyl-L-lysine <=> Dihydrolipoylprotein. [Glycine cleavage system H]-N6-octanoyl-L-lysine + [Fe-S] cluster scaffold protein carrying a [4Fe-4S]2+ cluster + 2 S-Adenosyl-L-methionine + 2 Reduced [2Fe-2S] ferredoxin + 8 H+ <=> Dihydrolipoylprotein + [Fe-S] cluster scaffold protein + 2 Hydrogen sulfide + 4 Fe2+ + 2 L-Methionine + 2 5'-Deoxyadenosine + 2 Oxidized [2Fe-2S] ferredoxin (R12424, EC 2.8.1.8). Catalysed by lipoyl synthase: Psed_4571.

[Proline metabolism (module M00972, complete in this genome)]
1) L-Ornithine <=> L-Glutamate 5-semialdehyde. L-Ornithine + 2-Oxoglutarate <=> L-Glutamate 5-semialdehyde + L-Glutamate (R00667, EC 2.6.1.13). Catalysed by ornithine--oxo-acid transaminase: Psed_3548.
2) L-Glutamate 5-semialdehyde <=> (S)-1-Pyrroline-5-carboxylate. L-Glutamate 5-semialdehyde <=> (S)-1-Pyrroline-5-carboxylate + H2O (R03314). Non-enzymatic.
3) (S)-1-Pyrroline-5-carboxylate <=> L-Proline. L-Proline + NAD+ <=> (S)-1-Pyrroline-5-carboxylate + NADH + H+ (R01248, EC 1.5.1.2). Catalysed by pyrroline-5-carboxylate reductase: Psed_5632. Alternatively: L-Proline + NADP+ <=> (S)-1-Pyrroline-5-carboxylate + NADPH + H+ (R01251, EC 1.5.1.2). Catalysed by pyrroline-5-carboxylate reductase: Psed_5632.
4) L-Proline <=> (S)-1-Pyrroline-5-carboxylate. L-Proline + Quinone <=> (S)-1-Pyrroline-5-carboxylate + Hydroquinone (R01253, EC 1.5.5.2). Catalysed by proline dehydrogenase: Psed_5634.

[Serine biosynthesis, glycerate-3P => serine (module M00020, complete in this genome)]
1) 3-Phospho-D-glycerate <=> 3-Phosphonooxypyruvate. 3-Phospho-D-glycerate + NAD+ <=> 3-Phosphonooxypyruvate + NADH + H+ (R01513, EC 1.1.1.95). Catalysed by D-3-phosphoglycerate dehydrogenase / 2-oxoglutarate reductase: Psed_1825.
2) 3-Phosphonooxypyruvate <=> O-Phospho-L-serine. O-Phospho-L-serine + 2-Oxoglutarate <=> 3-Phosphonooxypyruvate + L-Glutamate (R04173, EC 2.6.1.52). Catalysed by phosphoserine aminotransferase: Psed_0609.
3) O-Phospho-L-serine <=> L-Serine. O-Phospho-L-serine + H2O <=> L-Serine + Orthophosphate (R00582, EC 3.1.3.3). Catalysed by phosphoserine phosphatase: Psed_1496, Psed_2148, Psed_2172.

[Proline biosynthesis, glutamate => proline (module M00015, complete in this genome)]
1) L-Glutamate <=> L-Glutamyl 5-phosphate. ATP + L-Glutamate <=> ADP + L-Glutamyl 5-phosphate (R00239, EC 2.7.2.11). Catalysed by glutamate 5-kinase: Psed_1991.
2) L-Glutamyl 5-phosphate <=> L-Glutamate 5-semialdehyde. L-Glutamate 5-semialdehyde + Orthophosphate + NADP+ <=> L-Glutamyl 5-phosphate + NADPH + H+ (R03313, EC 1.2.1.41). Catalysed by glutamate-5-semialdehyde dehydrogenase: Psed_1108.
3) L-Glutamate 5-semialdehyde <=> (S)-1-Pyrroline-5-carboxylate. L-Glutamate 5-semialdehyde <=> (S)-1-Pyrroline-5-carboxylate + H2O (R03314). Non-enzymatic.
4) (S)-1-Pyrroline-5-carboxylate <=> L-Proline. Reaction R01251 (Psed_5632), as in step 3 of module M00972.

[Acylglycerol degradation (module M00098, complete in this genome)]
1) Triacylglycerol <=> 1,2-Diacyl-sn-glycerol. Triacylglycerol + H2O <=> 1,2-Diacyl-sn-glycerol + Fatty acid (R02250, EC 3.1.1.3). Catalysed by triacylglycerol lipase: Psed_4499, Psed_5333.
2) 1,2-Diacyl-sn-glycerol <=> 1-Acylglycerol. 1,2-Diacyl-sn-glycerol + H2O <=> 1-Acylglycerol + Fatty acid (R02687, EC 3.1.1.3). Catalysed by triacylglycerol lipase: Psed_4499, Psed_5333.
3) 1-Acylglycerol <=> Glycerol. 1-Acylglycerol + H2O <=> Glycerol + Fatty acid (R01351, EC 3.1.1.23). Catalysed by acylglycerol lipase: Psed_0546.

[Propanoyl-CoA metabolism, propanoyl-CoA => succinyl-CoA (module M00741, complete in this genome)]
1) Propanoyl-CoA <=> (S)-Methylmalonyl-CoA. ATP + Propanoyl-CoA + HCO3- <=> ADP + Orthophosphate + (S)-Methylmalonyl-CoA (R01859, EC 6.4.1.3). Catalysed by acetyl-CoA/propionyl-CoA/long-chain acyl-CoA carboxylase, biotin carboxylase, biotin carboxyl carrier protein: Psed_5269, Psed_5275; acetyl-CoA/propionyl-CoA carboxylase carboxyl transferase subunit: Psed_0517; propionyl-CoA/long-chain acyl-CoA carboxylase carboxyl transferase subunit: Psed_5261; acyl-CoA carboxylase epsilon subunit: Psed_5262.
2) (S)-Methylmalonyl-CoA <=> (R)-Methylmalonyl-CoA. (R)-Methylmalonyl-CoA <=> (S)-Methylmalonyl-CoA (R02765, EC 5.1.99.1). Catalysed by methylmalonyl-CoA/ethylmalonyl-CoA epimerase: Psed_1714.
3) (R)-Methylmalonyl-CoA <=> Succinyl-CoA (R00833, EC 5.4.99.2). Catalysed by methylmalonyl-CoA mutase: Psed_3124, Psed_3125.

[Dissimilatory nitrate reduction, nitrate => ammonia (module M00530, complete in this genome)]
1) Nitrate <=> Nitrite. Nitrite + Acceptor + H2O <=> Nitrate + Reduced acceptor (R00798, EC 1.7.99.-). Catalysed by assimilatory nitrate reductase electron transfer subunit: Psed_1089; nitrate reductase / nitrite oxidoreductase, alpha subunit: Psed_4300; nitrate reductase / nitrite oxidoreductase, beta subunit: Psed_4301; assimilatory nitrate reductase catalytic subunit: Psed_1088; nitrate reductase gamma subunit: Psed_4303. Alternatively: Nitrate + Hydroquinone <=> Nitrite + Quinone + H2O (R09497, EC 1.7.5.1). Catalysed by nitrate reductase / nitrite oxidoreductase, alpha subunit: Psed_4300; nitrate reductase / nitrite oxidoreductase, beta subunit: Psed_4301; nitrate reductase gamma subunit: Psed_4303.
2) Nitrite <=> Ammonia. Ammonia + 3 NAD+ + 2 H2O <=> Nitrite + 3 NADH + 3 H+ (R00787, EC 1.7.1.15). Catalysed by nitrite reductase (NADH) large subunit: Psed_1090; nitrite reductase (NADH) small subunit: Psed_1091.

[Pyruvate oxidation, pyruvate => acetyl-CoA (module M00307, complete in this genome)]
1) Pyruvate + Thiamin diphosphate => 2-(alpha-Hydroxyethyl)thiamine diphosphate. Pyruvate + Thiamin diphosphate <=> 2-(alpha-Hydroxyethyl)thiamine diphosphate + CO2 (R00014, EC 1.2.4.1, 2.2.1.6). Catalysed by pyruvate dehydrogenase E1 component: Psed_2141, Psed_3930; acetolactate synthase I/II/III large subunit: Psed_1820, Psed_3157, Psed_3705; acetolactate synthase I/III small subunit: Psed_1821.
2) 2-(alpha-Hydroxyethyl)thiamine diphosphate + Enzyme N6-(lipoyl)lysine <=> [Dihydrolipoyllysine-residue acetyltransferase] S-acetyldihydrolipoyllysine + Thiamin diphosphate (R03270, EC 1.2.4.1). Catalysed by pyruvate dehydrogenase E1 component: Psed_2141, Psed_3930.
3) [Dihydrolipoyllysine-residue acetyltransferase] S-acetyldihydrolipoyllysine => Acetyl-CoA + Enzyme N6-(dihydrolipoyl)lysine. Acetyl-CoA + Enzyme N6-(dihydrolipoyl)lysine <=> CoA + [Dihydrolipoyllysine-residue acetyltransferase] S-acetyldihydrolipoyllysine (R02569, EC 2.3.1.12). Catalysed by pyruvate dehydrogenase E2 component (dihydrolipoyllysine-residue acetyltransferase): Psed_3712, Psed_4566.
  Alternative to steps 1-3: Pyruvate <=> Acetyl-CoA. Pyruvate + CoA + NAD+ <=> Acetyl-CoA + CO2 + NADH + H+ (R00209, EC 1.2.1.104). Catalysed by pyruvate dehydrogenase E1 component: Psed_2141, Psed_3930; dihydrolipoyl dehydrogenase: Psed_3308, Psed_4565; pyruvate dehydrogenase E2 component (dihydrolipoyllysine-residue acetyltransferase): Psed_3712, Psed_4566. Alternatively: 2 Reduced ferredoxin + Acetyl-CoA + CO2 + 2 H+ <=> 2 Oxidized ferredoxin + Pyruvate + CoA (R01196, EC 1.2.7.11). Catalysed by 2-oxoglutarate/2-oxoacid ferredoxin oxidoreductase subunit alpha: Psed_5549; 2-oxoglutarate/2-oxoacid ferredoxin oxidoreductase subunit beta: Psed_5550.
4) Enzyme N6-(dihydrolipoyl)lysine <=> Enzyme N6-(lipoyl)lysine. Reaction R07618 (Psed_3308, Psed_4565), as in step 6 of module M00009.

[Phosphatidylcholine (PC) biosynthesis, PE => PC (module M00091, complete in this genome)]
1) Phosphatidylethanolamine <=> Phosphatidyl-N-methylethanolamine. S-Adenosyl-L-methionine + Phosphatidylethanolamine <=> S-Adenosyl-L-homocysteine + Phosphatidyl-N-methylethanolamine (R02056, EC 2.1.1.17). Catalysed by phosphatidylethanolamine/phosphatidyl-N-methylethanolamine N-methyltransferase: Psed_4669.
2) Phosphatidyl-N-methylethanolamine <=> Phosphatidyl-N-dimethylethanolamine. S-Adenosyl-L-methionine + Phosphatidyl-N-methylethanolamine <=> S-Adenosyl-L-homocysteine + Phosphatidyl-N-dimethylethanolamine (R03424, EC 2.1.1.71). Catalysed by phosphatidylethanolamine/phosphatidyl-N-methylethanolamine N-methyltransferase: Psed_4669.
3) Phosphatidyl-N-dimethylethanolamine <=> Phosphatidylcholine. S-Adenosyl-L-methionine + Phosphatidyl-N-dimethylethanolamine <=> S-Adenosyl-L-homocysteine + Phosphatidylcholine (R01320, EC 2.1.1.71). Catalysed by phosphatidylethanolamine/phosphatidyl-N-methylethanolamine N-methyltransferase: Psed_4669.

[Phosphatidylethanolamine (PE) biosynthesis, PA => PS => PE (module M00093, complete in this genome)]
1) Phosphatidate <=> CDP-diacylglycerol. CTP + Phosphatidate <=> Diphosphate + CDP-diacylglycerol (R01799, EC 2.7.7.41). Catalysed by phosphatidate cytidylyltransferase: Psed_4725.
2) CDP-diacylglycerol <=> Phosphatidylserine. CDP-diacylglycerol + L-Serine <=> CMP + Phosphatidylserine (R01800, EC 2.7.8.8). Catalysed by CDP-diacylglycerol---serine O-phosphatidyltransferase: Psed_5712.
3) Phosphatidylserine <=> Phosphatidylethanolamine. Phosphatidylserine <=> Phosphatidylethanolamine + CO2 (R02055, EC 4.1.1.65). Catalysed by phosphatidylserine decarboxylase: Psed_5713.

[Arginine biosynthesis, ornithine => arginine (module M00844, complete in this genome)]
1) Carbamoyl phosphate + L-Ornithine <=> L-Citrulline. Carbamoyl phosphate + L-Ornithine <=> Orthophosphate + L-Citrulline (R01398, EC 2.1.3.3). Catalysed by ornithine carbamoyltransferase: Psed_3832.
2) L-Citrulline + L-Aspartate <=> N-(L-Arginino)succinate. ATP + L-Citrulline + L-Aspartate <=> AMP + Diphosphate + N-(L-Arginino)succinate (R01954, EC 6.3.4.5). Catalysed by argininosuccinate synthase: Psed_3830.
3) N-(L-Arginino)succinate <=> L-Arginine + Fumarate. N-(L-Arginino)succinate <=> Fumarate + L-Arginine (R01086, EC 4.3.2.1). Catalysed by argininosuccinate lyase: Psed_1623, Psed_3829.

[GDP-Man biosynthesis, Fru-6P => GDP-Man (module M01000, complete in this genome)]
1) D-Fructose 6-phosphate <=> D-Mannose 6-phosphate. D-Mannose 6-phosphate <=> D-Fructose 6-phosphate (R00772, EC 5.3.1.8). Catalysed by mannose-6-phosphate isomerase: Psed_5198.
2) D-Mannose 6-phosphate <=> D-Mannose 1-phosphate (R01818, EC 5.4.2.8). Catalysed by phosphomannomutase: Psed_5201, Psed_5288.
3) D-Mannose 1-phosphate <=> GDP-mannose. GTP + D-Mannose 1-phosphate <=> Diphosphate + GDP-mannose (R00885, EC 2.7.7.13). Catalysed by mannose-1-phosphate guanylyltransferase: Psed_5211.

[Polyamine biosynthesis, arginine => ornithine => putrescine (module M00134, complete in this genome)]
1) L-Arginine <=> L-Ornithine. L-Arginine + H2O <=> L-Ornithine + Urea (R00551, EC 3.5.3.1). Catalysed by arginase: Psed_4337.
2) L-Ornithine <=> Putrescine. L-Ornithine <=> Putrescine + CO2 (R00670, EC 4.1.1.17). Catalysed by ornithine decarboxylase: Psed_3346.

[Cysteine biosynthesis, homocysteine + serine => cysteine (module M00338, complete in this genome)]
1) L-Serine + L-Homocysteine <=> L-Cystathionine. L-Serine + L-Homocysteine <=> L-Cystathionine + H2O (R01290, EC 4.2.1.22). Catalysed by cystathionine beta-synthase: Psed_0938, Psed_3099.
2) L-Cystathionine <=> L-Cysteine. L-Cystathionine + H2O <=> L-Cysteine + Ammonia + 2-Oxobutanoate (R01001, EC 4.4.1.1). Catalysed by cystathionine gamma-lyase: Psed_1840.

[Reductive citrate cycle (Arnon-Buchanan cycle) (module M00173, partly present)]
1) Acetyl-CoA <=> Pyruvate. Reaction R01196 (Psed_5549, Psed_5550), as in the alternative to steps 1-3 of module M00307.
2) Pyruvate <=> Phosphoenolpyruvate. ATP + Pyruvate + H2O <=> AMP + Phosphoenolpyruvate + Orthophosphate (R00199, EC 2.7.9.2). Catalysed by pyruvate, water dikinase: Psed_2514, Psed_2515. Alternatively: ATP + Pyruvate + Orthophosphate <=> AMP + Phosphoenolpyruvate + Diphosphate (R00206, EC 2.7.9.1). Catalysed by pyruvate, orthophosphate dikinase: Psed_1552, Psed_2094, Psed_4581.
3) Phosphoenolpyruvate <=> Oxaloacetate. Orthophosphate + Oxaloacetate <=> H2O + Phosphoenolpyruvate + CO2 (R00345, EC 4.1.1.31). Catalysed by phosphoenolpyruvate carboxylase: Psed_6164.
  Alternative to steps 2-3: Pyruvate <=> Oxaloacetate. ATP + Pyruvate + HCO3- <=> ADP + Orthophosphate + Oxaloacetate (R00344, EC 6.4.1.1). Catalysed by pyruvate carboxylase: Psed_4769.
4) Oxaloacetate <=> (S)-Malate. Reaction R00342 (Psed_2085, Psed_2875), as in step 10 of module M00009.
5) (S)-Malate <=> Fumarate. Reaction R01082 (Psed_3979, Psed_0958), as in step 9 of module M00009.
6) Fumarate <=> Succinate. Reaction R02164 (Psed_4590, Psed_4593, Psed_4589, Psed_4592, Psed_4594), as in step 8 of module M00009.
7) Succinate <=> Succinyl-CoA. Reaction R00405 (Psed_5331, Psed_5332), as in step 7 of module M00009.
8) Succinyl-CoA <=> 2-Oxoglutarate. Reaction R01197 (Psed_5549, Psed_5550), as in the alternative to steps 4-5 of module M00009.
9) 2-Oxoglutarate <=> Isocitrate. Reaction R00267 (Psed_5312), as in step 3 of module M00009.
10) Isocitrate <=> cis-Aconitate. Reaction R01900 (Psed_3377), as in step 2 of module M00009.
11) cis-Aconitate <=> Citrate. Reaction R01325 (Psed_3377), as in step 2 of module M00009.
12) Citrate <=> (3S)-Citryl-CoA. Reaction R01322. No gene is listed for this step.
13) (3S)-Citryl-CoA <=> Oxaloacetate + Acetyl-CoA. Reaction R00354. No gene is listed for this step.

[Cobalamin biosynthesis, aerobic, uroporphyrinogen III => precorrin 2 => cobyrinate a,c-diamide (module M00925, partly present)]
1) Uroporphyrinogen III <=> Precorrin 2. Reaction R03194 (Psed_2727, Psed_5617), as in step 6 of module M00846.
2) Precorrin 2 <=> Precorrin 3A. S-Adenosyl-L-methionine + Precorrin 2 <=> S-Adenosyl-L-homocysteine + Precorrin 3A + H+ (R03948, EC 2.1.1.130). Catalysed by precorrin-2 C20-methyltransferase / precorrin-3B C17-methyltransferase: Psed_3020.
3) Precorrin 3A <=> Precorrin 3B. Precorrin 3A + Oxygen + NADH + H+ <=> Precorrin 3B + NAD+ + H2O (R05217, EC 1.14.13.83). Catalysed by precorrin-3B synthase: Psed_3022.
4) Precorrin 3B <=> Precorrin 4. S-Adenosyl-L-methionine + Precorrin 3B <=> S-Adenosyl-L-homocysteine + Precorrin 4 (R05180, EC 2.1.1.131). Catalysed by precorrin-2 C20-methyltransferase / precorrin-3B C17-methyltransferase: Psed_3020.
5) Precorrin 4 <=> Precorrin 5. S-Adenosyl-L-methionine + Precorrin 4 <=> S-Adenosyl-L-homocysteine + Precorrin 5 (R05181, EC 2.1.1.133). Catalysed by precorrin-4/cobalt-precorrin-4 C11-methyltransferase: Psed_3018.
6) Precorrin 5 <=> Precorrin 6X. Precorrin 6X + Acetate + S-Adenosyl-L-homocysteine <=> Precorrin 5 + S-Adenosyl-L-methionine + H2O (R05219, EC 2.1.1.152). Catalysed by precorrin-6A synthase: Psed_2708.
7) Precorrin 6X <=> Precorrin 6Y. Precorrin 6Y + NADP+ <=> Precorrin 6X + NADPH + H+ (R05150, EC 1.3.1.54). Catalysed by precorrin-6A/cobalt-precorrin-6A reductase: Psed_3019.
8) Precorrin 6Y <=> Precorrin 8X. 2 S-Adenosyl-L-methionine + Precorrin 6Y <=> 2 S-Adenosyl-L-homocysteine + Precorrin 8X + CO2 (R05149, EC 2.1.1.132). Catalysed by precorrin-6B C5,15-methyltransferase / cobalt-precorrin-6B C5,C15-methyltransferase: Psed_3017.
9) Precorrin 8X <=> Hydrogenobyrinate (R05177, EC 5.4.99.61). Catalysed by precorrin-8X/cobalt-precorrin-8 methylmutase: Psed_3021.
10) Hydrogenobyrinate <=> Hydrogenobyrinate a,c diamide. Hydrogenobyrinate + 2 L-Glutamine + 2 ATP + 2 H2O <=> Hydrogenobyrinate a,c diamide + 2 Orthophosphate + 2 L-Glutamate + 2 ADP (R05224, EC 6.3.5.9). Catalysed by cobyrinic acid a,c-diamide synthase: Psed_2725.
11) Hydrogenobyrinate a,c diamide <=> Cob(II)yrinate a,c diamide. Hydrogenobyrinate a,c diamide + Cobalt ion + ATP + H2O <=> Cob(II)yrinate a,c diamide + Orthophosphate + ADP + H+ (R05227, EC 6.6.1.2). Catalysed by cobaltochelatase CobN: Psed_3023.

[Riboflavin biosynthesis, plants and bacteria, GTP => riboflavin/FMN/FAD (module M00125, partly present)]
1) GTP <=> 2,5-Diamino-6-(5-phospho-D-ribosylamino)pyrimidin-4(3H)-one. GTP + 4 H2O <=> Formate + 2,5-Diamino-6-(5-phospho-D-ribosylamino)pyrimidin-4(3H)-one + 2 Orthophosphate (R00425, EC 3.5.4.25). Catalysed by 3,4-dihydroxy 2-butanone 4-phosphate synthase / GTP cyclohydrolase II: Psed_1365, Psed_3428, Psed_4124.
2) 2,5-Diamino-6-(5-phospho-D-ribosylamino)pyrimidin-4(3H)-one <=> 5-Amino-6-(5'-phosphoribosylamino)uracil. 2,5-Diamino-6-(5-phospho-D-ribosylamino)pyrimidin-4(3H)-one + H2O <=> 5-Amino-6-(5'-phosphoribosylamino)uracil + Ammonia (R03459, EC 3.5.4.26). Catalysed by diaminohydroxyphosphoribosylaminopyrimidine deaminase / 5-amino-6-(5-phosphoribosylamino)uracil reductase: Psed_3430.
3) 5-Amino-6-(5'-phosphoribosylamino)uracil <=> 5-Amino-6-(5'-phospho-D-ribitylamino)uracil. 5-Amino-6-(5'-phospho-D-ribitylamino)uracil + NADP+ <=> 5-Amino-6-(5'-phosphoribosylamino)uracil + NADPH + H+ (R03458, EC 1.1.1.193). Catalysed by diaminohydroxyphosphoribosylaminopyrimidine deaminase / 5-amino-6-(5-phosphoribosylamino)uracil reductase: Psed_3430.
4) 5-Amino-6-(5'-phospho-D-ribitylamino)uracil <=> 5-Amino-6-(1-D-ribitylamino)uracil. 5-Amino-6-(5'-phospho-D-ribitylamino)uracil + H2O <=> 5-Amino-6-(1-D-ribitylamino)uracil + Orthophosphate (R07280, EC 3.1.3.104). Catalysed by FMN hydrolase / 5-amino-6-(5-phospho-D-ribitylamino)uracil phosphatase: Psed_5366.
5) New starting compound: D-Ribulose 5-phosphate <=> L-3,4-Dihydroxybutan-2-one 4-phosphate. D-Ribulose 5-phosphate <=> L-3,4-Dihydroxybutan-2-one 4-phosphate + Formate (R07281, EC 4.1.99.12). Catalysed by 3,4-dihydroxy 2-butanone 4-phosphate synthase / GTP cyclohydrolase II: Psed_1365, Psed_3428, Psed_4124.
6) 5-Amino-6-(1-D-ribitylamino)uracil + L-3,4-Dihydroxybutan-2-one 4-phosphate <=> 6,7-Dimethyl-8-(D-ribityl)lumazine. 5-Amino-6-(1-D-ribitylamino)uracil + L-3,4-Dihydroxybutan-2-one 4-phosphate <=> 6,7-Dimethyl-8-(D-ribityl)lumazine + 2 H2O + Orthophosphate (R04457, EC 2.5.1.78). Catalysed by 6,7-dimethyl-8-ribityllumazine synthase: Psed_3427.
7) 6,7-Dimethyl-8-(D-ribityl)lumazine <=> Riboflavin. 2 6,7-Dimethyl-8-(D-ribityl)lumazine <=> Riboflavin + 5-Amino-6-(1-D-ribitylamino)uracil (R00066, EC 2.5.1.9). Catalysed by riboflavin synthase: Psed_3429.
8) Riboflavin <=> FMN. ATP + Riboflavin <=> ADP + FMN (R00549, EC 2.7.1.26). Catalysed by riboflavin kinase / FMN adenylyltransferase: Psed_2275, Psed_3098, Psed_4666, Psed_6054.
9) FMN <=> FAD. ATP + FMN <=> Diphosphate + FAD (R00161, EC 2.7.7.2). Catalysed by riboflavin kinase / FMN adenylyltransferase: Psed_2275, Psed_3098, Psed_4666, Psed_6054.

[Tetrahydrofolate biosynthesis, GTP => THF (module M00126, partly present)]
1) GTP <=> Formamidopyrimidine nucleoside triphosphate. GTP + H2O <=> Formamidopyrimidine nucleoside triphosphate (R00428, EC 3.5.4.16). Catalysed by GTP cyclohydrolase IA: Psed_3635, Psed_6126.
2) Formamidopyrimidine nucleoside triphosphate <=> 2,5-Diaminopyrimidine nucleoside triphosphate. Formamidopyrimidine nucleoside triphosphate + H2O <=> 2,5-Diaminopyrimidine nucleoside triphosphate + Formate (R05046, EC 3.5.4.16). Catalysed by GTP cyclohydrolase IA: Psed_3635, Psed_6126.
3) 2,5-Diaminopyrimidine nucleoside triphosphate <=> 2,5-Diamino-6-(5'-triphosphoryl-3',4'-trihydroxy-2'-oxopentyl)-amino-4-oxopyrimidine (R05048, EC 3.5.4.16). Catalysed by GTP cyclohydrolase IA: Psed_3635, Psed_6126.
4) 2,5-Diamino-6-(5'-triphosphoryl-3',4'-trihydroxy-2'-oxopentyl)-amino-4-oxopyrimidine <=> 7,8-Dihydroneopterin 3'-triphosphate. 7,8-Dihydroneopterin 3'-triphosphate + H2O <=> 2,5-Diamino-6-(5'-triphosphoryl-3',4'-trihydroxy-2'-oxopentyl)-amino-4-oxopyrimidine (R04639, EC 3.5.4.16). Catalysed by GTP cyclohydrolase IA: Psed_3635, Psed_6126.
5) 7,8-Dihydroneopterin 3'-triphosphate <=> Dihydroneopterin phosphate. Reaction R04638. No gene is listed for this step.
6) Dihydroneopterin phosphate <=> 7,8-Dihydroneopterin. Reaction R04621. No gene is listed for this step.
